Terpenoid backbone biosynthesis - Pseudomonas sp. CCOS 191
KEGG pathway psec00900
Organism: Pseudomonas sp. CCOS 191 (Prokaryotes > Bacteria > other Gammaproteobacteria > Pseudomonas)
Genes are placed on KEGG's reference pathway by orthology. The organism may not use every step.
Class: Metabolism > Metabolism of terpenoids and polyketides

Terpenoids, also known as isoprenoids, are a large class of natural products consisting of isoprene (C5) units. There are two biosynthetic pathways, the mevalonate pathway and the non-mevalonate pathway or the MEP/DOXP pathway, for the terpenoid building blocks: isopentenyl diphosphate (IPP) and dimethylallyl diphosphate (DMAPP). The action of prenyltransferases then generates higher-order building blocks: geranyl diphosphate (GPP), farsenyl diphosphate (FPP), and geranylgeranyl diphosphate (GGPP), which are the precursors of monoterpenoids (C10), sesquiterpenoids (C15), and diterpenoids (C20), respectively. Condensation of these building blocks gives rise to the precursors of sterols (C30) and carotenoids (C40). The MEP/DOXP pathway is absent in higher animals and fungi, but in green plants the MEP/DOXP and mevalonate pathways co-exist in separate cellular compartments. The MEP/DOXP pathway, operating in the plastids, is responsible for the formation of essential oil monoterpenes and linalyl acetate, some sesquiterpenes, diterpenes, and carotenoids and phytol. The mevalonate pathway, operating in the cytosol, gives rise to triterpenes, sterols, and most sesquiterpenes.

[C5 isoprenoid biosynthesis, non-mevalonate pathway (module M00096, partly present)]
1) D-Glyceraldehyde 3-phosphate + Pyruvate <=> 1-Deoxy-D-xylulose 5-phosphate. Pyruvate + D-Glyceraldehyde 3-phosphate <=> 1-Deoxy-D-xylulose 5-phosphate + CO2 (R05636, EC 2.2.1.7). Catalysed by 1-deoxy-D-xylulose-5-phosphate synthase: dxs (CCOS191_4798).
2) 1-Deoxy-D-xylulose 5-phosphate => 2-C-Methyl-D-erythritol 4-phosphate. 2-C-Methyl-D-erythritol 4-phosphate + NADP+ <=> 1-Deoxy-D-xylulose 5-phosphate + NADPH + H+ (R05688, EC 1.1.1.267). Catalysed by 1-deoxy-D-xylulose-5-phosphate reductoisomerase: dxr (CCOS191_1122).
3) 2-C-Methyl-D-erythritol 4-phosphate => 4-(Cytidine 5'-diphospho)-2-C-methyl-D-erythritol. 2-C-Methyl-D-erythritol 4-phosphate + CTP <=> 4-(Cytidine 5'-diphospho)-2-C-methyl-D-erythritol + Diphosphate (R05633, EC 2.7.7.60). Catalysed by 2-C-methyl-D-erythritol 4-phosphate cytidylyltransferase: ispD (CCOS191_1138).
4) 4-(Cytidine 5'-diphospho)-2-C-methyl-D-erythritol => 2-Phospho-4-(cytidine 5'-diphospho)-2-C-methyl-D-erythritol. 4-(Cytidine 5'-diphospho)-2-C-methyl-D-erythritol + ATP <=> 2-Phospho-4-(cytidine 5'-diphospho)-2-C-methyl-D-erythritol + ADP (R05634, EC 2.7.1.148). Catalysed by 4-diphosphocytidyl-2-C-methyl-D-erythritol kinase: ispE (CCOS191_4573).
5) 2-Phospho-4-(cytidine 5'-diphospho)-2-C-methyl-D-erythritol => 2-C-Methyl-D-erythritol 2,4-cyclodiphosphate. 2-Phospho-4-(cytidine 5'-diphospho)-2-C-methyl-D-erythritol <=> 2-C-Methyl-D-erythritol 2,4-cyclodiphosphate + CMP (R05637, EC 4.6.1.12). Catalysed by 2-C-methyl-D-erythritol 2,4-cyclodiphosphate synthase: ispF (CCOS191_1142).
6) 2-C-Methyl-D-erythritol 2,4-cyclodiphosphate => 1-Hydroxy-2-methyl-2-butenyl 4-diphosphate. 2-C-Methyl-D-erythritol 2,4-cyclodiphosphate + 2 Reduced ferredoxin <=> 1-Hydroxy-2-methyl-2-butenyl 4-diphosphate + H2O + 2 Oxidized ferredoxin (R08689, EC 1.17.7.1). Catalysed by (E)-4-hydroxy-3-methylbut-2-enyl-diphosphate synthase: ispG (CCOS191_0942). Alternatively: 1-Hydroxy-2-methyl-2-butenyl 4-diphosphate + H2O + Oxidized flavodoxin <=> 2-C-Methyl-D-erythritol 2,4-cyclodiphosphate + Reduced flavodoxin (R10859, EC 1.17.7.3). Catalysed by (E)-4-hydroxy-3-methylbut-2-enyl-diphosphate synthase: ispG.
7) 1-Hydroxy-2-methyl-2-butenyl 4-diphosphate => Isopentenyl diphosphate. 1-Hydroxy-2-methyl-2-butenyl 4-diphosphate + 2 Reduced ferredoxin + 2 H+ <=> Isopentenyl diphosphate + 2 Oxidized ferredoxin + H2O (R05884, EC 1.17.7.4). Catalysed by 4-hydroxy-3-methylbut-2-en-1-yl diphosphate reductase: ispH (CCOS191_0820).
8) Isopentenyl diphosphate <=> Dimethylallyl diphosphate. Reaction R01123. No gene is listed for this step.

[C10-C20 isoprenoid biosynthesis, bacteria (module M00364, partly present)]
1) Dimethylallyl diphosphate + Isopentenyl diphosphate => Geranyl diphosphate. Dimethylallyl diphosphate + Isopentenyl diphosphate <=> Diphosphate + Geranyl diphosphate (R01658, EC 2.5.1.1). Catalysed by geranylgeranyl diphosphate synthase, type II: ispA (CCOS191_4797).
2) Geranyl diphosphate + Isopentenyl diphosphate => trans,trans-Farnesyl diphosphate. Geranyl diphosphate + Isopentenyl diphosphate <=> Diphosphate + trans,trans-Farnesyl diphosphate (R02003, EC 2.5.1.10). Catalysed by geranylgeranyl diphosphate synthase, type II: ispA.
3) trans,trans-Farnesyl diphosphate + Isopentenyl diphosphate => Geranylgeranyl diphosphate. trans,trans-Farnesyl diphosphate + Isopentenyl diphosphate <=> Diphosphate + Geranylgeranyl diphosphate (R02061, EC 2.5.1.29). Catalysed by geranylgeranyl diphosphate synthase, type II: ispA.

[Further reactions]
Acetyl-CoA <=> Acetoacetyl-CoA. 2 Acetyl-CoA <=> CoA + Acetoacetyl-CoA (R00238, EC 2.3.1.9). Catalysed by acetyl-CoA C-acetyltransferase: CCOS191_0794, atoB (CCOS191_0869), CCOS191_1700, CCOS191_2274, bktB (CCOS191_2956).
Acetoacetyl-CoA + Acetyl-CoA => (S)-3-Hydroxy-3-methylglutaryl-CoA. (S)-3-Hydroxy-3-methylglutaryl-CoA + CoA <=> Acetyl-CoA + H2O + Acetoacetyl-CoA (R01978, EC 2.3.3.10). Catalysed by hydroxymethylglutaryl-CoA synthase: CCOS191_3735.
trans-Anhydromevalonate 5-phosphate => Isopentenyl phosphate. trans-Anhydromevalonate 5-phosphate <=> Isopentenyl phosphate + CO2 (R12895, EC 4.1.1.126). Catalysed by flavin prenyltransferase: CCOS191_4773.
1-Hydroxy-2-methyl-2-butenyl 4-diphosphate => Dimethylallyl diphosphate. Dimethylallyl diphosphate + 2 Oxidized ferredoxin + H2O <=> 1-Hydroxy-2-methyl-2-butenyl 4-diphosphate + 2 Reduced ferredoxin + 2 H+ (R08210, EC 1.17.7.4). Catalysed by 4-hydroxy-3-methylbut-2-en-1-yl diphosphate reductase: ispH.
trans,trans-Farnesyl diphosphate => di-trans,poly-cis-Undecaprenyl diphosphate. trans,trans-Farnesyl diphosphate + 8 Isopentenyl diphosphate <=> di-trans,poly-cis-Undecaprenyl diphosphate + 8 Diphosphate (R06447, EC 2.5.1.31). Catalysed by undecaprenyl diphosphate synthase: uppS (CCOS191_1120).
trans,trans-Farnesyl diphosphate => all-trans-Octaprenyl diphosphate. trans,trans-Farnesyl diphosphate + 5 Isopentenyl diphosphate <=> all-trans-Octaprenyl diphosphate + 5 Diphosphate (R09248, EC 2.5.1.90). Catalysed by octaprenyl-diphosphate synthase: ispB (CCOS191_4627).

[Compounds on the reference map, across all species]
Pyruvate; Acetyl-CoA; D-Glyceraldehyde 3-phosphate; Isopentenyl diphosphate; Dimethylallyl diphosphate; Acetoacetyl-CoA; Geranyl diphosphate; Geranylgeranyl diphosphate; (S)-3-Hydroxy-3-methylglutaryl-CoA; (R)-Mevalonate; trans,trans-Farnesyl diphosphate; (R)-5-Phosphomevalonate; (2E,6E)-Farnesol; (R)-5-Diphosphomevalonate; all-trans-Hexaprenyl diphosphate; cis-1,4-Polyisoprene; 2-trans,6-trans-Farnesal; all-trans-Nonaprenyl diphosphate; all-trans-Octaprenyl diphosphate; all-trans-Heptaprenyl diphosphate; all-trans-Pentaprenyl diphosphate; Protein C-terminal S-farnesyl-L-cysteine; di-trans,poly-cis-Undecaprenyl diphosphate; Protein C-terminal S-farnesyl-L-cysteine methyl ester; Phytyl diphosphate; ditrans,polycis-Polyprenyl diphosphate; Polyprenol; 2-C-Methyl-D-erythritol 4-phosphate; 4-(Cytidine 5'-diphospho)-2-C-methyl-D-erythritol; 2-Phospho-4-(cytidine 5'-diphospho)-2-C-methyl-D-erythritol; 1-Deoxy-D-xylulose 5-phosphate; 2-C-Methyl-D-erythritol 2,4-cyclodiphosphate; 1-Hydroxy-2-methyl-2-butenyl 4-diphosphate; Isoprene; 2-cis,6-trans-Farnesyl diphosphate; all-trans-Decaprenyl diphosphate; trans,octacis-Decaprenyl diphosphate; Farnesylcysteine; 2-cis,6-cis-Farnesyl diphosphate; tritrans,heptacis-Undecaprenyl diphosphate; trans,polycis-Polyprenyl diphosphate; S-Farnesyl protein; trans,trans-Farnesyl phosphate; Isopentenyl phosphate; (R)-Mevalonate 3-phosphate; (R)-Mevalonate 3,5-bisphosphate; trans-Anhydromevalonate 5-phosphate

[Related pathways]
Glycolysis / Gluconeogenesis; Ubiquinone and other terpenoid-quinone biosynthesis; Cysteine and methionine metabolism; Carotenoid biosynthesis
